ethylene glycol biosynthesis (engineered) in an organism or community that the file does not name
Subsystem of filtered-Reactions.tbl (DriesClose/Validation-PaRMMoSaHN), a genome-scale metabolic model of an organism or community that the file does not name. It holds 5 reactions and 2 genes.

reaction | equation | compartment | EC | gene rule | PMID
rxn00536_c0: Ethanol:NADP+ oxidoreductase | NADP + Ethanol <-> H+ + NADPH + Acetaldehyde | cytosol | 1.1.1.2 | KMAKEL_02950 | -
rxn00765_c0: Glycerol:NADP+ oxidoreductase | NADP + Glycerol <-> H+ + NADPH + D-Glyceraldehyde | cytosol | 1.1.1.2 | KMAKEL_02950 | -
rxn01753_c0: D-Xylonate hydro-lyase | D-Xylonate -> H2O + 2-Dehydro-3-deoxy-D-xylonate | cytosol | 4.2.1.82 | KMAKEL_18090 | -
rxn01939_c0: indole-3-ethanol:NADP+ oxidoreductase | NADP + Tryptophol <-> H+ + NADPH + Indoleacetaldehyde | cytosol | 1.1.1.2 | KMAKEL_02950 | -
rxn03546_c0: 6-Hydroxyhexanoate:NADP+ oxidoreductase | NADP + 6-Hydroxyhexanoate <-> H+ + NADPH + 6-Oxohexanoate | cytosol | 1.1.1.2 | KMAKEL_02950 | -

Genes: KMAKEL_02950, KMAKEL_18090